AGORA2 Lactobacillus plantarum 16: Nucleotide sugar metabolism
Organism: Lactobacillus plantarum 16
6 reactions and 12 genes.
Reactions are grouped by the subsystem they have in other AGORA2 strains.

1. CDP-3,6-dideoxy-D-glucose 2-epimerase (DDOGE)
   CDP-3,6-dideoxy-D-glucose ⇌ CDP-3,6-dideoxy-D-mannose  (cytoplasm)
   Genes: LP16_RS04710 or WP_015640196.1

2. ADP:glucose-1-phosphate adenylyltransferase (G1PAT)
   ADP + D-Glucose 1-phosphate + H+ ⇌ ADP alpha-D-glucoside(2-) + phosphate  (cytoplasm)
   Genes: WP_003645244.1

3. Glucose-1-Phosphate Thymidylyltransferase (G1PTT), EC 2.7.7.24
   dTTP + D-Glucose 1-phosphate + H+ → dTDP-glucose(2-) + Diphosphate  (cytoplasm)
   Genes: LP16_RS15310 or WP_016526592.1

4. DTDPglucose 4, 6-Dehydratase (TDPGDH), EC 4.2.1.46
   dTDP-glucose(2-) → dTDP-4-dehydro-6-deoxy-alpha-D-glucose(2-) + H2O  (cytoplasm)
   Genes: WP_016526593.1 or LP16_RS15320

5. ADP:D-ribose-5-phosphate adenylyltransferase (R5PAT)
   ADP + H+ + alpha-D-Ribose 5-phosphate ⇌ ADPribose + phosphate  (cytoplasm)
   Genes: tagD [WP_003643222.1] or LP16_RS01135 or LP16_RS04810 or tagD [WP_003646390.1]

6. ATP:D-ribose-5-phosphate 1-phosphotransferase (R5PPT)
   ATP + alpha-D-Ribose 5-phosphate ⇌ ADP + H+ + D-Ribose 1,5-bisphosphate  (cytoplasm)
   Genes: C7M33_RS01535 [WP_003644660.1] or LP16_RS09460